One subsystem of Path2Models BMID000000140703, a genome-scale metabolic model of Rhodopseudomonas palustris (strain HaA2): 11 reactions and 15 genes.
The model assigns no subsystems; reactions are grouped by the KEGG pathway of their KEGG reaction, so a group may be only a fragment of its pathway. Arrows are two-way because the pipeline did not curate directions.

reaction | equation | compartment | EC | gene rule | PMID
Chloroacetic acid halidohydrolase | H(+) + glycolate + Cl(-) <-> chloroacetate + H2O | intracellular | 3.8.1.10, 3.8.1.2, 3.8.1.3, 3.8.1.9 | RPB_1864 or RPB_2963 or MetaCyc_GHF1_3004_MONOMER | -
Chloroacetaldehyde:NAD+ oxidoreductase | 2 H(+) + NADH(2-) + chloroacetate <-> chloroacetaldehyde + H2O + NAD(+) | intracellular | 1.2.1.-, 1.2.1.3 | RPB_3249 | -
2-chloroethanol:cytochrome c oxidoreductase | 2 H(+) + chloroacetaldehyde + 2 ferrocytochrome c <-> 2 ferricytochrome c + 2-chloroethanol | intracellular | 1.1.2.8 | RPB_2355 | -
2-chloroethanol:cytochrome c oxidoreductase | 2 H(+) + 2 a reduced cytochrome cL + chloroacetaldehyde <-> 2-chloroethanol + 2 Cytochrome cL | intracellular | 1.1.2.7 | RPB_2355 | -
trans-3-Chloro-2-propene-1-ol:NAD+ oxidoreductase | H(+) + NADH(2-) + trans-3-Chloroallyl aldehyde <-> 3-chloroprop-2-en-1-ol + NAD(+) | intracellular | 1.1.1.1 | RPB_0946 or RPB_1148 or RPB_1871 or RPB_2474 or RPB_3418 | -
cis-3-chloro-2-propene-1-ol:NAD+ oxidoreductase | H(+) + NADH(2-) + cis-3-Chloroallyl aldehyde <-> cis-3-chloroprop-2-en-1-ol + NAD(+) | intracellular | 1.1.1.1 | RPB_0946 or RPB_1148 or RPB_1871 or RPB_2474 or RPB_3418 | -
toluene dioxygenase | 4 H(+) + 3 Cl(-) + glyoxylate + NAD(+) <-> H(+) + NADH(2-) + trichloroethene + H2O + dioxygen | intracellular | 1.14.12.11 | RPB_3656 | -
toluene dioxygenase | 5 H(+) + 2 formate + 3 Cl(-) + NAD(+) <-> H(+) + NADH(2-) + trichloroethene + 2 H2O + dioxygen | intracellular | 1.14.12.11 | RPB_3656 | -
reduced ferredoxin:acetylene oxidoreductase (ATP-hydrolysing) | 2 H(+) + reduced ferredoxin + H2O + ATP + acetylene <-> oxidized ferredoxin + ADP + phosphate + ethene | intracellular | 1.18.6.1 | RPB_0969 or RPB_0970 or RPB_0971 or RPB_0983 | -
R05237 | H2O + trans-3-Chloroallyl aldehyde <-> 2 H(+) + 3-chloroacrylate | intracellular | 1.2.1.3 | RPB_3249 | -
R05238 | H2O + cis-3-Chloroallyl aldehyde <-> 2 H(+) + cis-3-Chloroacrylic acid | intracellular | 1.2.1.3 | RPB_3249 | -

Subsystem: Chloroalkane and chloroalkene degradation